One subsystem of GCA_000018045.1 (dienerlab/2026_strain_course), a genome-scale metabolic model of an organism or community that the file does not name: 3 reactions and 2 genes.

- 4-Hydroxybenzoate + all-trans-Hexaprenyl diphosphate => PPi + H+ + 3-Hexaprenyl-4-hydroxybenzoate in the cytosol. rxn03894 (EC 2.5.1.39), encoded by CP000822_1_3227. KEGG R05616; MetaNetX MNXR100569.
- 4-Hydroxybenzoate + Solanesyl diphosphate => PPi + H+ + Nonaprenyl-4-hydroxybenzoate in the cytosol. solanesyl-diphosphate:4-hydroxybenzoate nonaprenyltransferase (EC 2.5.1.39), encoded by CP000822_1_3227. KEGG R07273; MetaNetX MNXR110956.
- H+ + Nonaprenyl-4-hydroxybenzoate => CO2 + 2-nonaprenylphenol in the cytosol. Phenylacrylic acid decarboxylase (EC 4.1.1.98), encoded by CP000822_1_152. MetaNetX MNXR122730.

Subsystem: plastoquinol-9 biosynthesis II